ModelinRefCondition_phpyr_c (bgoli/cbmpy-dev): Anaplerotic Reactions
Organism: an organism or community that the file does not name
3 reactions.
The model file names no subsystems; reactions are grouped by the subsystem or pathway that their identifiers have in BiGG, VMH, KEGG or MetaCyc, so a group may be only a fragment of its pathway.

1. phosphoenolpyruvate carboxylase (PPC), EC 4.1.1.31
   CO2 + H2O + Phosphoenolpyruvate => H+ + Phosphate + Oxaloacetate  (cytosol)

2. inorganic diphosphatase (PPA), EC 3.6.1.1
   H2O + Diphosphate => H+ + 2 Phosphate  (cytosol)

3. malic enzyme (NAD) (ME1), EC 1.1.1.38, 1.1.1.39
   NADP+ + L-Malate => CO2 + NADPH + Pyruvate  (cytosol)